Path2Models BMID000000142405: Fructose and mannose metabolism
Organism: Anabaena cylindrica (strain ATCC 27899 / PCC 7122)
13 reactions and 12 genes.
The model assigns no subsystems; reactions are grouped by the KEGG pathway of their KEGG reaction, so a group may be only a fragment of its pathway. Arrows are two-way because the pipeline did not curate directions.

1. D-fructose-1,6-bisphosphate D-glyceraldehyde-3-phosphate-lyase (glycerone-phosphate-forming) (MNXR2184_i), EC 4.1.2.13
   D-fructofuranose 1,6-bisphosphate(4-) <=> D-glyceraldehyde 3-phosphate + glycerone phosphate  (intracellular)
   Genes: Anacy_3596 or Anacy_5396

2. D-glyceraldehyde-3-phosphate aldose-ketose-isomerase (MNXR5115_i), EC 5.3.1.1
   glycerone phosphate <=> D-glyceraldehyde 3-phosphate  (intracellular)
   Genes: Anacy_2553

3. D-Fructose 1-phosphate D-glyceraldehyde-3-phosphate-lyase (MNXR2185_i), EC 4.1.2.13
   D-glyceraldehyde + glycerone phosphate <=> D-fructofuranose 1-phosphate(2-)  (intracellular)
   Genes: Anacy_3596 or Anacy_5396

4. D-Fructose-1,6-bisphosphate 1-phosphohydrolase (MNXR39683_i), EC 3.1.3.11
   H2O + D-fructofuranose 1,6-bisphosphate(4-) <=> beta-D-fructofuranose 6-phosphate(2-) + phosphate  (intracellular)
   Genes: Anacy_1022 or Anacy_2453

5. ATP:D-fructose 6-phosphotransferase (MNXR35952_i), EC 2.7.1.1, 2.7.1.4
   H(+) + ADP + beta-D-fructofuranose 6-phosphate(2-) <=> beta-D-fructofuranose + ATP  (intracellular)
   Genes: Anacy_0840

6. D-mannose-6-phosphate aldose-ketose-isomerase (MNXR35641_i), EC 5.3.1.8
   beta-D-fructofuranose 6-phosphate(2-) <=> D-mannopyranose 6-phosphate(2-)  (intracellular)
   Genes: Anacy_2492 or Anacy_4868

7. D-mannose 6-phosphate 1,6-phosphomutase (MNXR4351_i), EC 5.4.2.8
   alpha-D-mannose 1-phosphate(2-) <=> D-mannopyranose 6-phosphate(2-)  (intracellular)
   Genes: Anacy_0322

8. ATP:D-fructose-6-phosphate 1-phosphotransferase (MNXR39694_i), EC 2.7.1.11
   H(+) + D-fructofuranose 1,6-bisphosphate(4-) + ADP <=> ATP + beta-D-fructofuranose 6-phosphate(2-)  (intracellular)
   Genes: Anacy_1022 or Anacy_2453

9. diphosphate:D-fructose-6-phosphate 1-phosphotransferase (MNXR39690_i), EC 2.7.1.90
   H(+) + D-fructofuranose 1,6-bisphosphate(4-) + phosphate <=> diphosphate(3-) + beta-D-fructofuranose 6-phosphate(2-)  (intracellular)
   Genes: Anacy_1022 or Anacy_2453

10. GTP:alpha-D-mannose-1-phosphate guanylyltransferase (MNXR3412_i), EC 2.7.7.13
   H(+) + GTP + alpha-D-mannose 1-phosphate(2-) <=> diphosphate(3-) + GDP-alpha-D-mannose  (intracellular)
   Genes: Anacy_0322

11. GDP-mannose 4,6-hydro-lyase (GDP-4-dehydro-6-deoxy-D-mannose-forming) (MNXR2783_i), EC 4.2.1.47
   H2O + GDP-4-dehydro-6-deoxy-alpha-D-mannose(2-) <=> GDP-alpha-D-mannose  (intracellular)
   Genes: Anacy_1605 or Anacy_4761

12. GDP:D-mannose-1-phosphate guanylyltransferase (MNXR55693_i), EC 2.7.7.22
   H(+) + GDP-alpha-D-mannose + phosphate <=> H(+) + GDP(2-) + alpha-D-mannose 1-phosphate(2-)  (intracellular)
   Genes: Anacy_0322

13. GDP-L-fucose:NADP+ 4-oxidoreductase (3,5-epimerizing) (MNXR2597_i), EC 1.1.1.271
   H(+) + GDP-4-dehydro-6-deoxy-alpha-D-mannose(2-) + NADPH <=> GDP-beta-L-fucose(2-) + NADP(+)  (intracellular)
   Genes: Anacy_1604

Genes: Anacy_3596, Anacy_5396, Anacy_2553, Anacy_1022, Anacy_2453, Anacy_0840, Anacy_2492, Anacy_4868, Anacy_0322, Anacy_1604, Anacy_1605, Anacy_4761